Transport, extracellular in Saccharomyces cerevisiae S288C (part 2 of 2)
Subsystem of iFF708 (Sophlechim/Modelagem-in-silico-de-plataformas-microbianas-em-escala-gen-mica), a genome-scale metabolic model of Saccharomyces cerevisiae S288C. It holds 282 reactions and 75 genes.

140. Purine-cytosine permease FCY2 (FCY2_2)
   adenine_C5H5N5 [extracellular space] + H(+) [extracellular space] => adenine_C5H5N5 [cytosol]
   Genes: FCY2 [YER056C]

141. Transport of citrate, extracellular (U206_)
   H(+) [extracellular space] + citrate_C6H8O7 [extracellular space] <=> citrate_C6H8O7 [cytosol]

142. Transport of deoxyuridine, extracellular (U184_)
   deoxyuridine_C9H12N2O5 [extracellular space] + H(+) [extracellular space] => deoxyuridine_C9H12N2O5 [cytosol]

143. Transport of deoxycytidine, extracellular (U183_)
   deoxycytidine_C9H13N3O4 [extracellular space] + H(+) [extracellular space] => deoxycytidine_C9H13N3O4 [cytosol]

144. Transport of cytidine, extracellular (U186_)
   H(+) [extracellular space] + cytidine_C9H13N3O5 [extracellular space] => cytidine_C9H13N3O5 [cytosol]

145. Transport of glucosamine, extracellular (U162_)
   glucosamine_C6H13NO5 [extracellular space] + H(+) [extracellular space] <=> glucosamine_C6H13NO5 [cytosol]

146. Transport of adenosine, extracellular (U185_)
   H(+) [extracellular space] + adenosine_C10H13N5O4 [extracellular space] => adenosine_C10H13N5O4 [cytosol]

147. Transport of glucitol, extracellular (U161_)
   H(+) [extracellular space] + L-glucitol_C6H14O6 [extracellular space] => L-glucitol_C6H14O6 [cytosol]

148. ATP-dependent permease AUS1 (AUS1_2)
   zymosterol_C27H44O [extracellular space] <=> zymosterol_C27H44O [cytosol]
   Genes: AUS1 [YOR011W]

149. ATP-dependent permease AUS1 (AUS1_1)
   ergosterol_C28H44O [extracellular space] <=> ergosterol_C28H44O [cytosol]
   Genes: AUS1 [YOR011W]

150. Transport of deoxyinosine, extracellular (U180_)
   H(+) [extracellular space] + deoxyinosine_C10H12N4O4 [extracellular space] => deoxyinosine_C10H12N4O4 [cytosol]

151. Hexose transporter HXT17 (HXT17_3)
   alpha-D-mannose_C6H12O6 [extracellular space] => alpha-D-mannose_C6H12O6 [cytosol]
   Genes: HXT17 [YNR072W]

152. Hexose transporter HXT17 (HXT17_2)
   D-fructose_C6H12O6 [extracellular space] => D-fructose_C6H12O6 [cytosol]
   Genes: HXT17 [YNR072W]

153. Hexose transporter HXT17 (HXT17_1)
   alpha-D-glucose_C6H12O6 [extracellular space] => alpha-D-glucose_C6H12O6 [cytosol]
   Genes: HXT17 [YNR072W]

154. Transport of deoxyadenosine, extracellular (U182_)
   H(+) [extracellular space] + deoxyadenosine_C10H13N5O3 [extracellular space] => deoxyadenosine_C10H13N5O3 [cytosol]

155. Vitamin B6 transporter TPN1 (TPN1_2)
   adenine_C5H5N5 [extracellular space] + H(+) [extracellular space] => adenine_C5H5N5 [cytosol]
   Genes: TPN1 [YGL186C]

156. Vitamin B6 transporter TPN1 (TPN1_1)
   H(+) [extracellular space] + cytosine_C4H5N3O [extracellular space] => cytosine_C4H5N3O [cytosol]
   Genes: TPN1 [YGL186C]

157. Transport of deoxyguanosine, extracellular (U181_)
   H(+) [extracellular space] + deoxyguanosine_C10H13N5O4 [extracellular space] => deoxyguanosine_C10H13N5O4 [cytosol]

158. Thiamine transporter (THI7)
   H(+) [extracellular space] + thiamin_C12H17N4OS [extracellular space] => thiamin_C12H17N4OS [cytosol]
   Genes: THI7 [YLR237W]

159. Transport of trehalose, extracellular (U168_)
   H(+) [extracellular space] + alpha,alpha-trehalose_C12H22O11 [extracellular space] => alpha,alpha-trehalose_C12H22O11 [cytosol]

160. Arginine permease (CAN1_2)
   H(+) [extracellular space] + L-ornithine_C5H12N2O2 [extracellular space] <=> L-ornithine_C5H12N2O2 [cytosol]
   Genes: CAN1 [YEL063C]

161. General amino-acid permease GAP1 (GAP1_21)
   H(+) [extracellular space] + L-ornithine_C5H12N2O2 [extracellular space] <=> L-ornithine_C5H12N2O2 [cytosol]
   Genes: GAP1 [YKR039W]

162. Arginine permease (CAN1_1)
   L-arginine_C6H14N4O2 [extracellular space] + H(+) [extracellular space] <=> L-arginine_C6H14N4O2 [cytosol]
   Genes: CAN1 [YEL063C]

163. General amino-acid permease GAP1 (GAP1_3)
   L-arginine_C6H14N4O2 [extracellular space] + H(+) [extracellular space] <=> L-arginine_C6H14N4O2 [cytosol]
   Genes: GAP1 [YKR039W]

164. Basic amino-acid permease (ALP1)
   L-arginine_C6H14N4O2 [extracellular space] + H(+) [extracellular space] <=> L-arginine_C6H14N4O2 [cytosol]
   Genes: ALP1 [YNL270C]

165. Hexose transporter HXT15 (HXT15_1)
   alpha-D-glucose_C6H12O6 [extracellular space] => alpha-D-glucose_C6H12O6 [cytosol]
   Genes: HXT15 [YDL245C]

166. Hexose transporter HXT15 (HXT15_3)
   alpha-D-mannose_C6H12O6 [extracellular space] => alpha-D-mannose_C6H12O6 [cytosol]
   Genes: HXT15 [YDL245C]

167. Hexose transporter HXT15 (HXT15_2)
   D-fructose_C6H12O6 [extracellular space] => D-fructose_C6H12O6 [cytosol]
   Genes: HXT15 [YDL245C]

168. Transport of ribose, extracellular (U167_)
   H(+) [extracellular space] + D-ribose_C5H10O5 [extracellular space] => D-ribose_C5H10O5 [cytosol]

169. Pantothenate transporter FEN2 (FEN2)
   H(+) [extracellular space] + (R)-pantothenate_C9H17NO5 [extracellular space] <=> (R)-pantothenate_C9H17NO5 [cytosol]
   Genes: FEN2 [YCR028C]

170. Allantoin permease (DAL4)
   allantoin_C4H6N4O3 [extracellular space] => allantoin_C4H6N4O3 [cytosol]
   Genes: DAL4 [YIR028W]

171. Allantoate permease (DAL5)
   allantoate_C4H8N4O4 [extracellular space] => allantoate_C4H8N4O4 [cytosol]
   Genes: DAL5 [YJR152W]

172. High-affinity glucose transporter HXT2 (HXT2_1)
   alpha-D-glucose_C6H12O6 [extracellular space] => alpha-D-glucose_C6H12O6 [cytosol]
   Genes: HXT2 [YMR011W]

173. High-affinity glucose transporter HXT2 (HXT2_2)
   D-fructose_C6H12O6 [extracellular space] => D-fructose_C6H12O6 [cytosol]
   Genes: HXT2 [YMR011W]

174. High-affinity glucose transporter HXT2 (HXT2_3)
   alpha-D-mannose_C6H12O6 [extracellular space] => alpha-D-mannose_C6H12O6 [cytosol]
   Genes: HXT2 [YMR011W]

175. Uridine permease (FUI1_2)
   H(+) [extracellular space] + uridine_C9H12N2O6 [extracellular space] => uridine_C9H12N2O6 [cytosol]
   Genes: FUI1 [YBL042C]

176. Uridine permease (FUI1_1)
   H(+) [extracellular space] + uridine_C9H12N2O6 [extracellular space] => uridine_C9H12N2O6 [cytosol]
   Genes: FUI1 [YBL042C]

177. Uridine permease (FUI1_3)
   H(+) [extracellular space] + uridine_C9H12N2O6 [extracellular space] => uridine_C9H12N2O6 [cytosol]
   Genes: FUI1 [YBL042C]

178. General amino acid permease AGP1 (AGP1_13)
   H(+) [extracellular space] + L-threonine_C4H9NO3 [extracellular space] <=> L-threonine_C4H9NO3 [cytosol]
   Genes: AGP1 [YCL025C]

179. General amino-acid permease GAP1 (GAP1_19)
   H(+) [extracellular space] + L-threonine_C4H9NO3 [extracellular space] <=> L-threonine_C4H9NO3 [cytosol]
   Genes: GAP1 [YKR039W]

180. High-affinity glutamine permease (GNP1_7)
   H(+) [extracellular space] + L-threonine_C4H9NO3 [extracellular space] <=> L-threonine_C4H9NO3 [cytosol]
   Genes: GNP1 [YDR508C]

181. Valine/tyrosine/tryptophan amino-acid permease (TAT1_12)
   H(+) [extracellular space] + L-threonine_C4H9NO3 [extracellular space] <=> L-threonine_C4H9NO3 [cytosol]
   Genes: TAT1 [YBR069C]

182. Transport of deoxyadenosine, extracellular (U188_)
   H(+) [extracellular space] + deoxyadenosine_C10H13N5O3 [extracellular space] => deoxyadenosine_C10H13N5O3 [cytosol]

183. Transport of melibiose, extracellular (U164_)
   H(+) [extracellular space] + melibiose_C12H22O11 [extracellular space] => melibiose_C12H22O11 [cytosol]

184. Hexose transporter HXT13 (HXT13_3)
   alpha-D-mannose_C6H12O6 [extracellular space] => alpha-D-mannose_C6H12O6 [cytosol]
   Genes: HXT13 [YEL069C]

185. Hexose transporter HXT13 (HXT13_2)
   D-fructose_C6H12O6 [extracellular space] => D-fructose_C6H12O6 [cytosol]
   Genes: HXT13 [YEL069C]

186. Hexose transporter HXT13 (HXT13_1)
   alpha-D-glucose_C6H12O6 [extracellular space] => alpha-D-glucose_C6H12O6 [cytosol]
   Genes: HXT13 [YEL069C]

187. Transport of thymidine, extracellular (U187_)
   H(+) [extracellular space] + thymidine_C10H14N2O5 [extracellular space] => thymidine_C10H14N2O5 [cytosol]

188. Transport of mannitol, extracellular (U163_)
   H(+) [extracellular space] + D-mannitol_C6H14O6 [extracellular space] => D-mannitol_C6H14O6 [cytosol]

189. Hexose transporter HXT14 (HXT14)
   D-galactose_C6H12O6 [extracellular space] => D-galactose_C6H12O6 [cytosol]
   Genes: HXT14 [YNL318C]

190. Transport of rhamnose, extracellular (U166_)
   H(+) [extracellular space] + D-rhamnose_C6H12O5 [extracellular space] => D-rhamnose_C6H12O5 [cytosol]

191. Plasma membrane ATPase 2 (PMA2), EC 3.6.3.6
   ATP_C10H16N5O13P3 [cytosol] => H(+) [extracellular space] + phosphate_H3O4P [cytosol] + ADP_C10H15N5O10P2 [cytosol]
   Genes: PMA2 [YPL036W]

192. Plasma membrane ATPase 1 (PMA1), EC 3.6.3.6
   ATP_C10H16N5O13P3 [cytosol] => H(+) [extracellular space] + phosphate_H3O4P [cytosol] + ADP_C10H15N5O10P2 [cytosol]
   Genes: PMA1 [YGL008C]

193. Transport of deoxycytidine, extracellular (U189_)
   deoxycytidine_C9H13N3O4 [extracellular space] + H(+) [extracellular space] => deoxycytidine_C9H13N3O4 [cytosol]

194. Transport of N-acetylglucosamine, extracellular (U165_)
   H(+) [extracellular space] + N-acetyl-D-glucosamine_C8H15NO6 [extracellular space] => N-acetyl-D-glucosamine_C8H15NO6 [cytosol]

195. General amino-acid permease GAP1 (GAP1_14)
   H(+) [extracellular space] + L-proline_C5H9NO2 [extracellular space] <=> L-proline_C5H9NO2 [cytosol]
   Genes: GAP1 [YKR039W]

196. Proline-specific permease (PUT4_3)
   H(+) [extracellular space] + L-proline_C5H9NO2 [extracellular space] <=> L-proline_C5H9NO2 [cytosol]
   Genes: PUT4 [YOR348C]

197. Purine-cytosine permease FCY21 (FCY21_2)
   adenine_C5H5N5 [extracellular space] + H(+) [extracellular space] => adenine_C5H5N5 [cytosol]
   Genes: FCY21 [YER060W]

198. Purine-cytosine permease FCY21 (FCY21_1)
   H(+) [extracellular space] + cytosine_C4H5N3O [extracellular space] => cytosine_C4H5N3O [cytosol]
   Genes: FCY21 [YER060W]

199. Transport of glyceraldehyde, extracellular (U215_)
   glycolaldehyde_C2H4O2 [extracellular space] <=> glycolaldehyde_C2H4O2 [cytosol]

200. High-affinity hexose transporter HXT6 (HXT6_1)
   alpha-D-glucose_C6H12O6 [extracellular space] => alpha-D-glucose_C6H12O6 [cytosol]
   Genes: HXT6 [YDR343C]

201. High-affinity hexose transporter HXT6 (HXT6_2)
   D-fructose_C6H12O6 [extracellular space] => D-fructose_C6H12O6 [cytosol]
   Genes: HXT6 [YDR343C]

202. High-affinity hexose transporter HXT6 (HXT6_3)
   alpha-D-mannose_C6H12O6 [extracellular space] => alpha-D-mannose_C6H12O6 [cytosol]
   Genes: HXT6 [YDR343C]

203. General amino-acid permease GAP1 (GAP1_20)
   L-lysine_C6H14N2O2 [extracellular space] + H(+) [extracellular space] <=> L-lysine_C6H14N2O2 [cytosol]
   Genes: GAP1 [YKR039W]

204. Lysine-specific permease (LYP1)
   L-lysine_C6H14N2O2 [extracellular space] + H(+) [extracellular space] <=> L-lysine_C6H14N2O2 [cytosol]
   Genes: LYP1 [YNL268W]

205. ATP drain flux for constant maintanence requirements (U214_)
   ATP_C10H16N5O13P3 => phosphate_H3O4P + ADP_C10H15N5O10P2  (cytosol)

206. Hexose transporter HXT10 (HXT10_2)
   D-galactose_C6H12O6 [extracellular space] => D-galactose_C6H12O6 [cytosol]
   Genes: HXT10 [YFL011W]

207. Hexose transporter HXT10 (HXT10_1)
   alpha-D-glucose_C6H12O6 [extracellular space] => alpha-D-glucose_C6H12O6 [cytosol]
   Genes: HXT10 [YFL011W]

208. Hexose transporter HXT10 (HXT10_4)
   alpha-D-mannose_C6H12O6 [extracellular space] => alpha-D-mannose_C6H12O6 [cytosol]
   Genes: HXT10 [YFL011W]

209. Hexose transporter HXT10 (HXT10_3)
   D-fructose_C6H12O6 [extracellular space] => D-fructose_C6H12O6 [cytosol]
   Genes: HXT10 [YFL011W]

210. Low-affinity glucose transporter HXT4 (HXT4_1)
   alpha-D-glucose_C6H12O6 [extracellular space] => alpha-D-glucose_C6H12O6 [cytosol]
   Genes: HXT4 [YHR092C]

211. Transport of fatty acids, extracellular (U211_)
   stearic acid_C18H36O2 [extracellular space] => stearic acid_C18H36O2 [cytosol]

212. Low-affinity glucose transporter HXT4 (HXT4_2)
   alpha-D-glucose_C6H12O6 [extracellular space] => alpha-D-glucose_C6H12O6 [cytosol]
   Genes: HXT4 [YHR092C]

213. Low-affinity glucose transporter HXT4 (HXT4_3)
   D-fructose_C6H12O6 [extracellular space] => D-fructose_C6H12O6 [cytosol]
   Genes: HXT4 [YHR092C]

214. Low-affinity glucose transporter HXT4 (HXT4_4)
   alpha-D-mannose_C6H12O6 [extracellular space] => alpha-D-mannose_C6H12O6 [cytosol]
   Genes: HXT4 [YHR092C]

215. General amino acid permease AGP2 (AGP2)
   carnitinium_C7H15NO3 [extracellular space] <=> carnitinium_C7H15NO3 [cytosol]
   Genes: AGP2 [YBR132C]

216. Glycerol uptake/efflux facilitator protein (FPS1)
   glycerol_C3H8O3 [extracellular space] <=> glycerol_C3H8O3 [cytosol]
   Genes: FPS1 [YLL043W]

217. Plasma membrane ATPase proteolipid 2 (PMP2)
   ATP_C10H16N5O13P3 [cytosol] => H(+) [extracellular space] + phosphate_H3O4P [cytosol] + ADP_C10H15N5O10P2 [cytosol]
   Genes: PMP2 [YEL017C-A]

218. Plasma membrane ATPase proteolipid 1 (PMP1)
   ATP_C10H16N5O13P3 [cytosol] => H(+) [extracellular space] + phosphate_H3O4P [cytosol] + ADP_C10H15N5O10P2 [cytosol]
   Genes: PMP1 [YCR024C-A]

219. Dicarboxylic amino acid permease (DIP5_5)
   glycine_C2H5NO2 [extracellular space] + H(+) [extracellular space] <=> glycine_C2H5NO2 [cytosol]
   Genes: DIP5 [YPL265W]

220. Tryptophan permease (TAT2_3)
   glycine_C2H5NO2 [extracellular space] + H(+) [extracellular space] <=> glycine_C2H5NO2 [cytosol]
   Genes: TAT2 [YOL020W]

221. General amino-acid permease GAP1 (GAP1_7)
   glycine_C2H5NO2 [extracellular space] + H(+) [extracellular space] <=> glycine_C2H5NO2 [cytosol]
   Genes: GAP1 [YKR039W]

222. Proline-specific permease (PUT4_2)
   glycine_C2H5NO2 [extracellular space] + H(+) [extracellular space] <=> glycine_C2H5NO2 [cytosol]
   Genes: PUT4 [YOR348C]

223. Transport of deoxyuridine, extracellular (U190_)
   deoxyuridine_C9H12N2O5 [extracellular space] + H(+) [extracellular space] => deoxyuridine_C9H12N2O5 [cytosol]

224. S-adenosylmethionine permease SAM3 (SAM3)
   H(+) [extracellular space] + S-adenosyl-L-methionine_C15H22N6O5S [extracellular space] => S-adenosyl-L-methionine_C15H22N6O5S [cytosol]
   Genes: SAM3 [YPL274W]

225. GABA-specific permease (UGA4_2)
   5-aminolevulinate_C5H9NO3 [extracellular space] + H(+) [extracellular space] => 5-aminolevulinate_C5H9NO3 [cytosol]
   Genes: UGA4 [YDL210W]

226. GABA-specific permease (UGA4_1)
   gamma-aminobutyrate_C4H9NO2 [extracellular space] + H(+) [extracellular space] => gamma-aminobutyrate_C4H9NO2 [cytosol]
   Genes: UGA4 [YDL210W]

227. Transport of methane, extracellular (U217_)
   methane_CH4 [extracellular space] <=> methane_CH4 [cytosol]

228. Choline transport protein (HNM1)
   H(+) [extracellular space] + choline_C5H14NO [extracellular space] => choline_C5H14NO [cytosol]
   Genes: HNM1 [YGL077C]

229. Putative thiamine transporter YOR192C (YOR192CTHI72)
   H(+) [extracellular space] + thiamin_C12H17N4OS [extracellular space] => thiamin_C12H17N4OS [cytosol]
   Genes: THI72 [YOR192C]

230. Transport of acetaldehyde, extracellular (U216_)
   acetaldehyde_C2H4O [extracellular space] <=> acetaldehyde_C2H4O [cytosol]

231. Transport of dTTP, extracellular (U219_)
   dTTP_C10H17N2O14P3 [extracellular space] <=> dTTP_C10H17N2O14P3 [cytosol]

232. Hexose transporter HXT8 (HXT8_2)
   D-fructose_C6H12O6 [extracellular space] => D-fructose_C6H12O6 [cytosol]
   Genes: HXT8 [YJL214W]

233. Hexose transporter HXT8 (HXT8_3)
   alpha-D-mannose_C6H12O6 [extracellular space] => alpha-D-mannose_C6H12O6 [cytosol]
   Genes: HXT8 [YJL214W]

234. Hexose transporter HXT8 (HXT8_1)
   alpha-D-glucose_C6H12O6 [extracellular space] => alpha-D-glucose_C6H12O6 [cytosol]
   Genes: HXT8 [YJL214W]

235. Transport of adenosine 3',5'-bisphosphate, extracellular (U218_)
   adenosine 3',5'-bisphosphate_C10H15N5O10P2 [extracellular space] <=> adenosine 3',5'-bisphosphate_C10H15N5O10P2 [cytosol]

236. S-methylmethionine permease 1 (MMP1)
   H(+) [extracellular space] + S-methyl-L-methionine_C6H13NO2S [extracellular space] => S-methyl-L-methionine_C6H13NO2S [cytosol]
   Genes: MMP1 [YLL061W]

237. Transport of nucleosides and deoxynucleoside, extracellular (U196_)
   H(+) [extracellular space] + deoxyinosine_C10H12N4O4 [extracellular space] => deoxyinosine_C10H12N4O4 [cytosol]

238. Transport of spermidine, extracellular (U172_)
   H(+) [extracellular space] + spermidine_C7H19N3 [extracellular space] => spermidine_C7H19N3 [cytosol]

239. Transport of nucleosides and deoxynucleoside, extracellular (U195_)
   H(+) [extracellular space] + thymidine_C10H14N2O5 [extracellular space] => thymidine_C10H14N2O5 [cytosol]

240. Transport of putrescine, extracellular (U171_)
   H(+) [extracellular space] + putrescine_C4H12N2 [extracellular space] => putrescine_C4H12N2 [cytosol]

241. Transport of nucleosides and deoxynucleoside, extracellular (U198_)
   H(+) [extracellular space] + deoxyadenosine_C10H13N5O3 [extracellular space] => deoxyadenosine_C10H13N5O3 [cytosol]

242. Transport of adenosine, extracellular (U174_)
   H(+) [extracellular space] + adenosine_C10H13N5O4 [extracellular space] => adenosine_C10H13N5O4 [cytosol]

243. Sulfate permease 2 (SUL2)
   sulfate_H2O4S [extracellular space] => sulfate_H2O4S [cytosol]
   Genes: SUL2 [YLR092W]

244. Sulfate permease 1 (SUL1)
   sulfate_H2O4S [extracellular space] => sulfate_H2O4S [cytosol]
   Genes: SUL1 [YBR294W]

245. Na(+)/H(+) antiporter (NHA1)
   sodium [extracellular space] <=> H(+) [extracellular space] + sodium [cytosol]
   Genes: NHA1 [YLR138W]

246. Transport of nucleosides and deoxynucleoside, extracellular (U197_)
   H(+) [extracellular space] + deoxyguanosine_C10H13N5O4 [extracellular space] => deoxyguanosine_C10H13N5O4 [cytosol]

247. Transport of nicotinamide mononucleotide, extracellular (U173_)
   H(+) [extracellular space] + nicotinamide mononucleotide_C11H15N2O8P [extracellular space] => NMN_C11H15N2O8P [cytosol]

248. Transport of nucleosides and deoxynucleoside, extracellular (U192_)
   H(+) [extracellular space] + guanosine_C10H13N5O5 [extracellular space] => guanosine_C10H13N5O5 [cytosol]

249. Peptide transporter PTR2 (PTR2_1)
   H(+) [extracellular space] + dipeptide_C4H6N2O3R2 [extracellular space] => dipeptide_C4H6N2O3R2 [cytosol]
   Genes: PTR2 [YKR093W]

250. Peptide transporter PTR2 (PTR2_3)
   H(+) [extracellular space] + peptide [extracellular space] => peptide [cytosol]
   Genes: PTR2 [YKR093W]

251. Peptide transporter PTR2 (PTR2_2)
   H(+) [extracellular space] + oligopeptide [extracellular space] => oligopeptide [cytosol]
   Genes: PTR2 [YKR093W]

252. Transport of nucleosides and deoxynucleoside, extracellular (U191_)
   H(+) [extracellular space] + adenosine_C10H13N5O4 [extracellular space] => adenosine_C10H13N5O4 [cytosol]

253. Proline-specific permease (PUT4_4)
   gamma-aminobutyrate_C4H9NO2 [extracellular space] + H(+) [extracellular space] => gamma-aminobutyrate_C4H9NO2 [cytosol]
   Genes: PUT4 [YOR348C]

254. Transport of nucleosides and deoxynucleoside, extracellular (U194_)
   inosine_C10H12N4O5 [extracellular space] + H(+) [extracellular space] => inosine_C10H12N4O5 [cytosol]

255. Transport of D-xylose, extracellular (U170_)
   D-xylose_C5H10O5 [extracellular space] <=> D-xylose_C5H10O5 [cytosol]

256. Hexose transporter HXT16 (HXT16_3)
   alpha-D-mannose_C6H12O6 [extracellular space] => alpha-D-mannose_C6H12O6 [cytosol]
   Genes: HXT16 [YJR158W]

257. Hexose transporter HXT16 (HXT16_2)
   D-fructose_C6H12O6 [extracellular space] => D-fructose_C6H12O6 [cytosol]
   Genes: HXT16 [YJR158W]

258. Uncharacterized sulfate permease (YGR125W)
   sulfate_H2O4S [extracellular space] => sulfate_H2O4S [cytosol]
   Genes: VSB1 [YGR125W]

259. Hexose transporter HXT16 (HXT16_1)
   alpha-D-glucose_C6H12O6 [extracellular space] => alpha-D-glucose_C6H12O6 [cytosol]
   Genes: HXT16 [YJR158W]

260. Transport of nucleosides and deoxynucleoside, extracellular (U193_)
   H(+) [extracellular space] + cytidine_C9H13N3O5 [extracellular space] => cytidine_C9H13N3O5 [cytosol]

261. Low-affinity glucose transporter HXT1 (HXT1_1)
   alpha-D-glucose_C6H12O6 [extracellular space] => alpha-D-glucose_C6H12O6 [cytosol]
   Genes: HXT1 [YHR094C]

262. Low-affinity glucose transporter HXT1 (HXT1_2)
   D-fructose_C6H12O6 [extracellular space] => D-fructose_C6H12O6 [cytosol]
   Genes: HXT1 [YHR094C]

263. Low-affinity glucose transporter HXT1 (HXT1_3)
   alpha-D-mannose_C6H12O6 [extracellular space] => alpha-D-mannose_C6H12O6 [cytosol]
   Genes: HXT1 [YHR094C]

264. Transport of a-methylglucoside, extracellular (U156_)
   methylglucoside_C7H14O6 [extracellular space] <=> methylglucoside_C7H14O6 [cytosol]

265. Transport of thymidine, extracellular (U179_)
   H(+) [extracellular space] + thymidine_C10H14N2O5 [extracellular space] => thymidine_C10H14N2O5 [cytosol]

266. Transport of arabinose (low affinity), extracellular (U158_)
   D-arabinose_C5H10O5 [extracellular space] <=> D-arabinose_C5H10O5 [cytosol]

267. Maltose permease MAL31 (MAL31)
   malate_C4H6O5 [extracellular space] + H(+) [extracellular space] <=> malate_C4H6O5 [cytosol]
   Genes: MAL31 [YBR298C]

268. a-ketoglutarate/malate translocator, extracellular (U155_)
   malate_C4H6O5 [extracellular space] + 2-oxoglutarate_C5H6O5 [cytosol] <=> 2-oxoglutarate_C5H6O5 [extracellular space] + malate_C4H6O5 [cytosol]

269. Transport of a-ketoglutarate, extracellular (U213_)
   2-oxoglutarate_C5H6O5 [extracellular space] + H(+) [extracellular space] <=> 2-oxoglutarate_C5H6O5 [cytosol]

270. Transport of sorbose, extracellular (U157_)
   sorbose_C6H12O6 [extracellular space] <=> sorbose_C6H12O6 [cytosol]

271. Urea active transporter (DUR3)
   2 H(+) [extracellular space] + urea_CH4N2O [extracellular space] <=> urea_CH4N2O [cytosol]
   Genes: DUR3 [YHL016C]

272. Galactose transporter (GAL2_1)
   alpha-D-glucose_C6H12O6 [extracellular space] => alpha-D-glucose_C6H12O6 [cytosol]
   Genes: GAL2 [YLR081W]

273. Transport of cytidine, extracellular (U176_)
   H(+) [extracellular space] + cytidine_C9H13N3O5 [extracellular space] => cytidine_C9H13N3O5 [cytosol]

274. Sugar transporter STL1 (STL1_1)
   alpha-D-glucose_C6H12O6 [extracellular space] => alpha-D-glucose_C6H12O6 [cytosol]
   Genes: STL1 [YDR536W]

275. Sugar transporter STL1 (STL1_2)
   D-galactose_C6H12O6 [extracellular space] => D-galactose_C6H12O6 [cytosol]
   Genes: STL1 [YDR536W]

276. Transport of nucleosides and deoxynucleoside, extracellular (U199_)
   deoxycytidine_C9H13N3O4 [extracellular space] + H(+) [extracellular space] => deoxycytidine_C9H13N3O4 [cytosol]

277. Uracil permease (FUR4)
   uracil_C4H4N2O2 [extracellular space] + H(+) [extracellular space] => uracil_C4H4N2O2 [cytosol]
   Genes: FUR4 [YBR021W]

278. Transport of guanosine, extracellular (U175_)
   H(+) [extracellular space] + guanosine_C10H13N5O5 [extracellular space] => guanosine_C10H13N5O5 [cytosol]

279. Transport of xanthosine, extracellular (U178_)
   xanthosine_C10H12N4O6 [extracellular space] + H(+) [extracellular space] => xanthosine_C10H12N4O6 [cytosol]

280. Transport of sucrose, extracellular (U154_)
   H(+) [extracellular space] + sucrose_C12H22O11 [extracellular space] => sucrose_C12H22O11 [cytosol]

281. Transport of inosine, extracellular (U177_)
   inosine_C10H12N4O5 [extracellular space] + H(+) [extracellular space] => inosine_C10H12N4O5 [cytosol]

282. Maltase permease (U153_)
   H(+) [extracellular space] + maltose_C12H22O11 [extracellular space] => maltose_C12H22O11 [cytosol]